One subsystem of Alcanivorax-pacificus (paromita98/RECONSTRUCTION-OF-GENOME-SCALE-METABOLIC-MODEL), a genome-scale metabolic model of Isoalcanivorax pacificus: 5 reactions.

reaction | equation | compartment | EC | gene rule | PMID
NADP+ 2'-phosphohydrolase | H2O + NADP -> Phosphate + NAD | cytosol | 3.1.3.2 | - | -
Riboflavin-5-phosphate phosphohydrolase (acid optimum) | H2O + FMN -> Phosphate + Riboflavin | cytosol | 3.1.3.2 | - | -
Glycerone phosphate phosphohydrolase (alkaline optimum) | H2O + Glycerone-phosphate -> Phosphate + Glycerone | cytosol | 3.1.3.1 | - | -
thiamin monophosphate phosphohydrolase | H2O + Thiamine phosphate -> Phosphate + Thiamin | cytosol | 3.1.3.1 | - | -
4-Nitrophenyl phosphate phosphohydrolase | H2O + 4-Nitrophenyl phosphate -> Phosphate + PNP | cytosol | 3.1.3.1 | - | -

Subsystem: phosphate acquisition